De Novo Triacylglycerol Biosynthesis TG(i-20:0/i-19:0/10:0) (PW165928)

Organism: Bos taurus
Category: Metabolic
Propagated by homology from PW041466

Reactions among these elements:
1. Dihydroxyacetone phosphate + NADH => Glycerol 3-phosphate + NAD; catalysed by Glycerol-3-phosphate dehydrogenase [NAD(+)], cytoplasmic (GPD1)
2. Isoeicosanoyl-CoA + Glycerol 3-phosphate => Coenzyme A + LysoPA(i-20:0/0:0); catalysed by Glycerol-3-phosphate acyltransferase (GNPAT)
3. LysoPA(i-20:0/0:0) + Isononadecanoyl-CoA => Coenzyme A + PA(i-20:0/i-19:0); catalysed by 1-Acyl-sn-glycerol-3-phosphate acyltransferase
4. PA(i-20:0/i-19:0) + Water => DG(i-20:0/i-19:0/0:0) + Phosphate; catalysed by Phosphatidate phosphatase
5. DG(i-20:0/i-19:0/0:0) + Decanoyl-CoA => TG(i-20:0/i-19:0/10:0) + Coenzyme A; catalysed by Diacylglycerol O-acyltransferase

Proteins:
Glycerol-3-phosphate dehydrogenase [NAD(+)], cytoplasmic (GPD1, Q5EA88)

Metabolites:
Coenzyme A; Decanoyl-CoA; DG(i-20:0/i-19:0/0:0); Dihydroxyacetone phosphate; Glycerol 3-phosphate; Hydrogen Ion; Isoeicosanoyl-CoA; Isononadecanoyl-CoA; LysoPA(i-20:0/0:0); NAD; NADH; PA(i-20:0/i-19:0); Phosphate; TG(i-20:0/i-19:0/10:0); Water

Summary:
A triglyceride (TG, triacylglycerol, TAG, or triacylglyceride) is an ester derived from glycerol and three fatty acids. Triglycerides are the main constituents of body fat in humans and other animals, as well as vegetable fat. They are also present in the blood to enable the bidirectional transference of adipose fat and blood glucose from the liver, and are a major component of human skin oils. (Wikipedia) De novo biosynthesis of triglycerides is also known as the phosphatidic acid pathway, and it is mainly associated with the liver and adipose tissue. All membrane-localized enzymes are coloured dark green in the image. First, dihydroxyacetone phosphate (or glycerone phosphate) from glycolysis is used by the cytosolic enzyme glycerol-3-phosphate dehydrogenase [NAD(+)] to synthesize sn-glycerol 3-phosphate. Second, the mitochondrial outer membrane enzyme glycerol-3-phosphate acyltransferase esterifies an acyl-group to the sn-1 position of sn-glycerol 3-phosphate to form 1-acyl-sn-glycerol 3-phosphate (lysophosphatidic acid or LPA). The next three steps are localized to the endoplasmic reticulum membrane. The enzyme 1-acyl-sn-glycerol-3-phosphate acyltransferase converts LPA into phosphatidic acid (1,2-diacyl-sn-glycerol 3-phosphate) by esterifying an acyl-group to the sn-2 position of the glycerol backbone. Next, magnesium-dependent phosphatidate phosphatase catalyzes the conversion of phosphatidic acid into diacylglycerol. Last, the enzyme diacylglycerol O-acyltransferase synthesizes triacylglycerol from diacylglycerol and a fatty acyl-CoA.